Alanine, aspartate and glutamate metabolism in Limosilactobacillus reuteri
Subsystem of Lreu_ra_ke (Lactobacillus_reuteri_MM41A_GEM), a genome-scale metabolic model of Limosilactobacillus reuteri. It holds 20 reactions and 22 genes.

reaction | equation | compartment | EC | gene rule | PMID
2-oxoglutaramate amidohydrolase | H2O + 2-Oxoglutaramate => Ammonia + 2-Oxoglutarate | unknownCompartment1 | - | MBLCLPDI_00377 | -
L-Aspartate:2-oxoglutarate aminotransferase | 2-Oxoglutarate + L-Aspartate <=> L-Glutamate + Oxaloacetate | unknownCompartment1 | - | MBLCLPDI_01534 | -
L-Glutamate:ammonia ligase (ADP-forming) | ATP + Ammonia + L-Glutamate <=> ADP + Orthophosphate + L-Glutamine | unknownCompartment1 | - | MBLCLPDI_01337 | -
L-glutamine amidohydrolase | H2O + L-Glutamine <=> Ammonia + L-Glutamate | unknownCompartment1 | - | MBLCLPDI_01389 or MBLCLPDI_00264 or MBLCLPDI_00090 or MBLCLPDI_01018 or MBLCLPDI_00091 or MBLCLPDI_01017 | -
HCO3-:L-glutamine amido-ligase (ADP-forming, carbamate-phosphorylating) | H2O + 2 ATP + L-Glutamine + HCO3- <=> 2 ADP + Orthophosphate + L-Glutamate + Carbamoyl phosphate | unknownCompartment1 | - | MBLCLPDI_00090 or MBLCLPDI_01018 or MBLCLPDI_00091 or MBLCLPDI_01017 | -
L-aspartate:L-glutamine amido-ligase (AMP-forming) | H2O + ATP + L-Aspartate + L-Glutamine <=> Diphosphate + AMP + L-Glutamate + L-Asparagine | unknownCompartment1 | - | MBLCLPDI_02103 | -
L-glutamine:D-fructose-6-phosphate isomerase (deaminating); | L-Glutamine + D-Fructose 6-phosphate <=> L-Glutamate + D-Glucosamine 6-phosphate | unknownCompartment1 | - | MBLCLPDI_00451 | -
5-phosphoribosylamine:diphosphate phospho-alpha-D-ribosyltransferase (glutamate-amidating) | Diphosphate + L-Glutamate + 5-Phosphoribosylamine <=> H2O + L-Glutamine + 5-Phospho-alpha-D-ribose 1-diphosphate | unknownCompartment1 | - | MBLCLPDI_00147 | -
4-aminobutanoate:2-oxoglutarate aminotransferase | 2-Oxoglutarate + 4-Aminobutanoate <=> L-Glutamate + Succinate semialdehyde | unknownCompartment1 | - | MBLCLPDI_00215 | -
succinate-semialdehyde:NAD+ oxidoreductase | H2O + NAD+ + Succinate semialdehyde <=> NADH + Succinate + H+ | unknownCompartment1 | - | MBLCLPDI_00036 | -
succinate-semialdehyde:NADP+ oxidoreductase | H2O + NADP+ + Succinate semialdehyde <=> NADPH + Succinate + H+ | unknownCompartment1 | - | MBLCLPDI_00036 | -
L-aspartate:ammonia ligase (AMP-forming) | ATP + Ammonia + L-Aspartate <=> Diphosphate + AMP + L-Asparagine | unknownCompartment1 | - | MBLCLPDI_02050 | -
L-Asparagine amidohydrolase | H2O + L-Asparagine <=> Ammonia + L-Aspartate | unknownCompartment1 | - | MBLCLPDI_02065 | -
L-aspartate ammonia-lyase (fumarate-forming) | L-Aspartate <=> Ammonia + Fumarate | unknownCompartment1 | - | MBLCLPDI_01689 | -
N6-(1,2-dicarboxyethyl)AMP AMP-lyase (fumarate-forming) | N6-(1,2-Dicarboxyethyl)-AMP <=> AMP + Fumarate | unknownCompartment1 | - | MBLCLPDI_00142 | -
2-(Nomega-L-arginino)succinate arginine-lyase (fumarate-forming) | N-(L-Arginino)succinate <=> L-Arginine + Fumarate | unknownCompartment1 | - | MBLCLPDI_00820 | -
IMP:L-aspartate ligase (GDP-forming) | GTP + L-Aspartate + IMP <=> Orthophosphate + GDP + N6-(1,2-Dicarboxyethyl)-AMP | unknownCompartment1 | - | MBLCLPDI_00074 | -
carbamoyl-phosphate:L-aspartate carbamoyltransferase | L-Aspartate + Carbamoyl phosphate <=> Orthophosphate + N-Carbamoyl-L-aspartate | unknownCompartment1 | - | MBLCLPDI_00129 or MBLCLPDI_00090 | -
L-Citrulline:L-aspartate ligase (AMP-forming) | ATP + L-Aspartate + L-Citrulline <=> Diphosphate + AMP + N-(L-Arginino)succinate | unknownCompartment1 | - | MBLCLPDI_00819 | -
2-oxosuccinamate amidohydrolase | H2O + 2-Oxosuccinamate => Ammonia + Oxaloacetate | unknownCompartment1 | - | MBLCLPDI_00377 | -

Genes: MBLCLPDI_01337, MBLCLPDI_01389, MBLCLPDI_00264, MBLCLPDI_00090, MBLCLPDI_01018, MBLCLPDI_00091, MBLCLPDI_01017, MBLCLPDI_00377, MBLCLPDI_01534, MBLCLPDI_02050, MBLCLPDI_02065, MBLCLPDI_01689, MBLCLPDI_02103, MBLCLPDI_00036, MBLCLPDI_00451, MBLCLPDI_00147, MBLCLPDI_00142, MBLCLPDI_00820, MBLCLPDI_00074, MBLCLPDI_00129, MBLCLPDI_00215, MBLCLPDI_00819